Lightreactions in an organism or community that the file does not name (part 33 of 60)
Subsystem of Model Exported from COBRA Toolbox (emilpaulitz/PCM), a genome-scale metabolic model of an organism or community that the file does not name. It holds 1530 reactions and 107 genes.

903. photosystem II, EC 1.10.3.9
   2 H2O, water [chloroplast] + 4 H+, proton [chloroplast] + 4 Photon [chloroplast] + 2 Plastoquinone-9 [chloroplast] + 0.00851752 prot_G00277 [chloroplast] + 0.00847227 prot_G00279 [chloroplast] + 0.0043989 prot_G00287 [chloroplast] + 0.00585607 prot_G00307 [chloroplast] + 0.00411388 prot_G00566 [chloroplast] + 0.00354605 prot_G00567 [chloroplast] + 0.00334461 prot_G00915 [chloroplast] + 0.00721216 prot_G01119 [chloroplast] + 0.0106272 prot_G01304 [chloroplast] + 0.0170967 prot_G01597 [chloroplast] + 0.011025 prot_G01648 [chloroplast] + 0.00340117 prot_G01676 [chloroplast] + 0.0266649 prot_G01705 [chloroplast] + 0.0114665 prot_G01724 [chloroplast] + 0.00342562 prot_P56779 [chloroplast] + 0.00150243 prot_P56781 [chloroplast] + 0.0025454 prot_P56782 [chloroplast] + 0.00239724 prot_P56790 [chloroplast] + 0.00163125 prot_P60129 [chloroplast] + 0.00139477 prot_P61839 [chloroplast] + 0.00161446 prot_P62095 [chloroplast] + 0.00152104 prot_P62100 [chloroplast] + 0.00138054 prot_P62109 [chloroplast] + 0.00172321 prot_P62113 [chloroplast] -> O2, oxygen [chloroplast] + 4 H+, proton [thylakoidLumen] + 2 Plastoquinol-9 [chloroplast]
   Genes: ATTaz_0_CG10190 and ATTaz_0_CG10310 and ATTaz_0_CG10360 and ATTaz_0_CG10560 and ATTaz_0_CG10860 and ATTaz_0_1G15460 and ATTaz_0_1G42060 and ATTaz_0_1G59500 and ATTaz_0_1G70150 and ATTaz_0_2G13910 and ATTaz_0_2G29660 and ATTaz_0_3G30370 and ATTaz_0_4G28460 and ATTaz_0_5G64940 and AtCg00070 and AtCg00080 and AtCg00220 and AtCg00300 and AtCg00550 and AtCg00560 and AtCg00570 and AtCg00580 and AtCg00690 and AtCg00700

904. photosystem II, EC 1.10.3.9
   2 H2O, water [chloroplast] + 4 H+, proton [chloroplast] + 4 Photon [chloroplast] + 2 Plastoquinone-9 [chloroplast] + 0.00851752 prot_G00277 [chloroplast] + 0.00847227 prot_G00279 [chloroplast] + 0.0043989 prot_G00287 [chloroplast] + 0.00585607 prot_G00307 [chloroplast] + 0.00411388 prot_G00566 [chloroplast] + 0.00354605 prot_G00567 [chloroplast] + 0.00334461 prot_G00915 [chloroplast] + 0.00721216 prot_G01119 [chloroplast] + 0.0106272 prot_G01304 [chloroplast] + 0.0170967 prot_G01604 [chloroplast] + 0.00340117 prot_G01626 [chloroplast] + 0.00884852 prot_G01678 [chloroplast] + 0.0118793 prot_G01703 [chloroplast] + 0.0266649 prot_G01705 [chloroplast] + 0.00342562 prot_P56779 [chloroplast] + 0.00150243 prot_P56781 [chloroplast] + 0.0025454 prot_P56782 [chloroplast] + 0.00239724 prot_P56790 [chloroplast] + 0.00163125 prot_P60129 [chloroplast] + 0.00139477 prot_P61839 [chloroplast] + 0.00161446 prot_P62095 [chloroplast] + 0.00152104 prot_P62100 [chloroplast] + 0.00138054 prot_P62109 [chloroplast] + 0.00172321 prot_P62113 [chloroplast] -> O2, oxygen [chloroplast] + 4 H+, proton [thylakoidLumen] + 2 Plastoquinol-9 [chloroplast]
   Genes: ATTaz_0_CG10110 and ATTaz_0_CG10250 and ATTaz_0_CG10360 and ATTaz_0_CG10710 and ATTaz_0_CG10850 and ATTaz_0_1G15460 and ATTaz_0_1G42060 and ATTaz_0_1G59500 and ATTaz_0_1G70150 and ATTaz_0_2G13910 and ATTaz_0_2G29660 and ATTaz_0_3G30370 and ATTaz_0_4G28460 and ATTaz_0_5G64940 and AtCg00070 and AtCg00080 and AtCg00220 and AtCg00300 and AtCg00550 and AtCg00560 and AtCg00570 and AtCg00580 and AtCg00690 and AtCg00700

905. photosystem II, EC 1.10.3.9
   2 H2O, water [chloroplast] + 4 H+, proton [chloroplast] + 4 Photon [chloroplast] + 2 Plastoquinone-9 [chloroplast] + 0.00851752 prot_G00277 [chloroplast] + 0.00847227 prot_G00279 [chloroplast] + 0.0043989 prot_G00287 [chloroplast] + 0.00585607 prot_G00307 [chloroplast] + 0.00411388 prot_G00566 [chloroplast] + 0.00354605 prot_G00567 [chloroplast] + 0.00334461 prot_G00915 [chloroplast] + 0.00721216 prot_G01119 [chloroplast] + 0.0106272 prot_G01304 [chloroplast] + 0.0170967 prot_G01589 [chloroplast] + 0.00340117 prot_G01676 [chloroplast] + 0.00884852 prot_G01678 [chloroplast] + 0.0118793 prot_G01703 [chloroplast] + 0.0266649 prot_G01705 [chloroplast] + 0.00342562 prot_P56779 [chloroplast] + 0.00150243 prot_P56781 [chloroplast] + 0.0025454 prot_P56782 [chloroplast] + 0.00239724 prot_P56790 [chloroplast] + 0.00163125 prot_P60129 [chloroplast] + 0.00139477 prot_P61839 [chloroplast] + 0.00161446 prot_P62095 [chloroplast] + 0.00152104 prot_P62100 [chloroplast] + 0.00138054 prot_P62109 [chloroplast] + 0.00172321 prot_P62113 [chloroplast] -> O2, oxygen [chloroplast] + 4 H+, proton [thylakoidLumen] + 2 Plastoquinol-9 [chloroplast]
   Genes: ATTaz_0_CG10110 and ATTaz_0_CG10250 and ATTaz_0_CG10360 and ATTaz_0_CG10700 and ATTaz_0_CG10860 and ATTaz_0_1G15460 and ATTaz_0_1G42060 and ATTaz_0_1G59500 and ATTaz_0_1G70150 and ATTaz_0_2G13910 and ATTaz_0_2G29660 and ATTaz_0_3G30370 and ATTaz_0_4G28460 and ATTaz_0_5G64940 and AtCg00070 and AtCg00080 and AtCg00220 and AtCg00300 and AtCg00550 and AtCg00560 and AtCg00570 and AtCg00580 and AtCg00690 and AtCg00700

906. photosystem II, EC 1.10.3.9
   2 H2O, water [chloroplast] + 4 H+, proton [chloroplast] + 4 Photon [chloroplast] + 2 Plastoquinone-9 [chloroplast] + 0.00851752 prot_G00277 [chloroplast] + 0.00847227 prot_G00279 [chloroplast] + 0.0043989 prot_G00287 [chloroplast] + 0.00585607 prot_G00307 [chloroplast] + 0.00411388 prot_G00566 [chloroplast] + 0.00354605 prot_G00567 [chloroplast] + 0.00334461 prot_G00915 [chloroplast] + 0.00721216 prot_G01119 [chloroplast] + 0.0106272 prot_G01304 [chloroplast] + 0.00340117 prot_G01624 [chloroplast] + 0.00884852 prot_G01678 [chloroplast] + 0.0118793 prot_G01703 [chloroplast] + 0.0266649 prot_G01705 [chloroplast] + 0.0170967 prot_G01706 [chloroplast] + 0.00342562 prot_P56779 [chloroplast] + 0.00150243 prot_P56781 [chloroplast] + 0.0025454 prot_P56782 [chloroplast] + 0.00239724 prot_P56790 [chloroplast] + 0.00163125 prot_P60129 [chloroplast] + 0.00139477 prot_P61839 [chloroplast] + 0.00161446 prot_P62095 [chloroplast] + 0.00152104 prot_P62100 [chloroplast] + 0.00138054 prot_P62109 [chloroplast] + 0.00172321 prot_P62113 [chloroplast] -> O2, oxygen [chloroplast] + 4 H+, proton [thylakoidLumen] + 2 Plastoquinol-9 [chloroplast]
   Genes: ATTaz_0_CG10110 and ATTaz_0_CG10250 and ATTaz_0_CG10360 and ATTaz_0_CG10570 and ATTaz_0_CG10990 and ATTaz_0_1G15460 and ATTaz_0_1G42060 and ATTaz_0_1G59500 and ATTaz_0_1G70150 and ATTaz_0_2G13910 and ATTaz_0_2G29660 and ATTaz_0_3G30370 and ATTaz_0_4G28460 and ATTaz_0_5G64940 and AtCg00070 and AtCg00080 and AtCg00220 and AtCg00300 and AtCg00550 and AtCg00560 and AtCg00570 and AtCg00580 and AtCg00690 and AtCg00700

907. photosystem II, EC 1.10.3.9
   2 H2O, water [chloroplast] + 4 H+, proton [chloroplast] + 4 Photon [chloroplast] + 2 Plastoquinone-9 [chloroplast] + 0.00851752 prot_G00277 [chloroplast] + 0.00847227 prot_G00279 [chloroplast] + 0.0043989 prot_G00287 [chloroplast] + 0.00585607 prot_G00307 [chloroplast] + 0.00411388 prot_G00566 [chloroplast] + 0.00354605 prot_G00567 [chloroplast] + 0.00334461 prot_G00915 [chloroplast] + 0.00721216 prot_G01119 [chloroplast] + 0.0106272 prot_G01304 [chloroplast] + 0.0170967 prot_G01597 [chloroplast] + 0.00884852 prot_G01678 [chloroplast] + 0.00340117 prot_G01683 [chloroplast] + 0.0118793 prot_G01703 [chloroplast] + 0.0266649 prot_G01705 [chloroplast] + 0.00342562 prot_P56779 [chloroplast] + 0.00150243 prot_P56781 [chloroplast] + 0.0025454 prot_P56782 [chloroplast] + 0.00239724 prot_P56790 [chloroplast] + 0.00163125 prot_P60129 [chloroplast] + 0.00139477 prot_P61839 [chloroplast] + 0.00161446 prot_P62095 [chloroplast] + 0.00152104 prot_P62100 [chloroplast] + 0.00138054 prot_P62109 [chloroplast] + 0.00172321 prot_P62113 [chloroplast] -> O2, oxygen [chloroplast] + 4 H+, proton [thylakoidLumen] + 2 Plastoquinol-9 [chloroplast]
   Genes: ATTaz_0_CG10110 and ATTaz_0_CG10250 and ATTaz_0_CG10360 and ATTaz_0_CG10560 and ATTaz_0_CG11000 and ATTaz_0_1G15460 and ATTaz_0_1G42060 and ATTaz_0_1G59500 and ATTaz_0_1G70150 and ATTaz_0_2G13910 and ATTaz_0_2G29660 and ATTaz_0_3G30370 and ATTaz_0_4G28460 and ATTaz_0_5G64940 and AtCg00070 and AtCg00080 and AtCg00220 and AtCg00300 and AtCg00550 and AtCg00560 and AtCg00570 and AtCg00580 and AtCg00690 and AtCg00700

908. photosystem II, EC 1.10.3.9
   2 H2O, water [chloroplast] + 4 H+, proton [chloroplast] + 4 Photon [chloroplast] + 2 Plastoquinone-9 [chloroplast] + 0.00851752 prot_G00277 [chloroplast] + 0.00847227 prot_G00279 [chloroplast] + 0.0043989 prot_G00287 [chloroplast] + 0.00585607 prot_G00307 [chloroplast] + 0.00411388 prot_G00566 [chloroplast] + 0.00354605 prot_G00567 [chloroplast] + 0.00334461 prot_G00915 [chloroplast] + 0.00721216 prot_G01119 [chloroplast] + 0.0106272 prot_G01304 [chloroplast] + 0.0170967 prot_G01604 [chloroplast] + 0.00340117 prot_G01626 [chloroplast] + 0.0118793 prot_G01641 [chloroplast] + 0.0266649 prot_G01705 [chloroplast] + 0.0114665 prot_G01724 [chloroplast] + 0.00342562 prot_P56779 [chloroplast] + 0.00150243 prot_P56781 [chloroplast] + 0.0025454 prot_P56782 [chloroplast] + 0.00239724 prot_P56790 [chloroplast] + 0.00163125 prot_P60129 [chloroplast] + 0.00139477 prot_P61839 [chloroplast] + 0.00161446 prot_P62095 [chloroplast] + 0.00152104 prot_P62100 [chloroplast] + 0.00138054 prot_P62109 [chloroplast] + 0.00172321 prot_P62113 [chloroplast] -> O2, oxygen [chloroplast] + 4 H+, proton [thylakoidLumen] + 2 Plastoquinol-9 [chloroplast]
   Genes: ATTaz_0_CG10050 and ATTaz_0_CG10310 and ATTaz_0_CG10360 and ATTaz_0_CG10710 and ATTaz_0_CG10850 and ATTaz_0_1G15460 and ATTaz_0_1G42060 and ATTaz_0_1G59500 and ATTaz_0_1G70150 and ATTaz_0_2G13910 and ATTaz_0_2G29660 and ATTaz_0_3G30370 and ATTaz_0_4G28460 and ATTaz_0_5G64940 and AtCg00070 and AtCg00080 and AtCg00220 and AtCg00300 and AtCg00550 and AtCg00560 and AtCg00570 and AtCg00580 and AtCg00690 and AtCg00700

909. photosystem II, EC 1.10.3.9
   2 H2O, water [chloroplast] + 4 H+, proton [chloroplast] + 4 Photon [chloroplast] + 2 Plastoquinone-9 [chloroplast] + 0.00851752 prot_G00277 [chloroplast] + 0.00847227 prot_G00279 [chloroplast] + 0.0043989 prot_G00287 [chloroplast] + 0.00585607 prot_G00307 [chloroplast] + 0.00411388 prot_G00566 [chloroplast] + 0.00354605 prot_G00567 [chloroplast] + 0.00334461 prot_G00915 [chloroplast] + 0.00721216 prot_G01119 [chloroplast] + 0.0106272 prot_G01304 [chloroplast] + 0.0170967 prot_G01589 [chloroplast] + 0.0118793 prot_G01641 [chloroplast] + 0.00340117 prot_G01676 [chloroplast] + 0.0266649 prot_G01705 [chloroplast] + 0.0114665 prot_G01724 [chloroplast] + 0.00342562 prot_P56779 [chloroplast] + 0.00150243 prot_P56781 [chloroplast] + 0.0025454 prot_P56782 [chloroplast] + 0.00239724 prot_P56790 [chloroplast] + 0.00163125 prot_P60129 [chloroplast] + 0.00139477 prot_P61839 [chloroplast] + 0.00161446 prot_P62095 [chloroplast] + 0.00152104 prot_P62100 [chloroplast] + 0.00138054 prot_P62109 [chloroplast] + 0.00172321 prot_P62113 [chloroplast] -> O2, oxygen [chloroplast] + 4 H+, proton [thylakoidLumen] + 2 Plastoquinol-9 [chloroplast]
   Genes: ATTaz_0_CG10050 and ATTaz_0_CG10310 and ATTaz_0_CG10360 and ATTaz_0_CG10700 and ATTaz_0_CG10860 and ATTaz_0_1G15460 and ATTaz_0_1G42060 and ATTaz_0_1G59500 and ATTaz_0_1G70150 and ATTaz_0_2G13910 and ATTaz_0_2G29660 and ATTaz_0_3G30370 and ATTaz_0_4G28460 and ATTaz_0_5G64940 and AtCg00070 and AtCg00080 and AtCg00220 and AtCg00300 and AtCg00550 and AtCg00560 and AtCg00570 and AtCg00580 and AtCg00690 and AtCg00700

910. photosystem II, EC 1.10.3.9
   2 H2O, water [chloroplast] + 4 H+, proton [chloroplast] + 4 Photon [chloroplast] + 2 Plastoquinone-9 [chloroplast] + 0.00847227 prot_G00279 [chloroplast] + 0.0043989 prot_G00287 [chloroplast] + 0.00585607 prot_G00307 [chloroplast] + 0.00411388 prot_G00566 [chloroplast] + 0.00354605 prot_G00567 [chloroplast] + 0.00863284 prot_G00585 [chloroplast] + 0.00334461 prot_G00915 [chloroplast] + 0.00721216 prot_G01119 [chloroplast] + 0.0106272 prot_G01304 [chloroplast] + 0.00340117 prot_G01583 [chloroplast] + 0.0170967 prot_G01604 [chloroplast] + 0.011025 prot_G01648 [chloroplast] + 0.0266649 prot_G01705 [chloroplast] + 0.0114665 prot_G01724 [chloroplast] + 0.00342562 prot_P56779 [chloroplast] + 0.00150243 prot_P56781 [chloroplast] + 0.0025454 prot_P56782 [chloroplast] + 0.00239724 prot_P56790 [chloroplast] + 0.00163125 prot_P60129 [chloroplast] + 0.00139477 prot_P61839 [chloroplast] + 0.00161446 prot_P62095 [chloroplast] + 0.00152104 prot_P62100 [chloroplast] + 0.00138054 prot_P62109 [chloroplast] + 0.00172321 prot_P62113 [chloroplast] -> O2, oxygen [chloroplast] + 4 H+, proton [thylakoidLumen] + 2 Plastoquinol-9 [chloroplast]
   Genes: ATTaz_0_CG10190 and ATTaz_0_CG10310 and ATTaz_0_CG10360 and ATTaz_0_CG10850 and ATTaz_0_CG11080 and ATTaz_0_1G42060 and ATTaz_0_1G59500 and ATTaz_0_1G70150 and ATTaz_0_2G13910 and ATTaz_0_2G29660 and ATTaz_0_2G29860 and ATTaz_0_3G30370 and ATTaz_0_4G28460 and ATTaz_0_5G64940 and AtCg00070 and AtCg00080 and AtCg00220 and AtCg00300 and AtCg00550 and AtCg00560 and AtCg00570 and AtCg00580 and AtCg00690 and AtCg00700

911. photosystem II, EC 1.10.3.9
   2 H2O, water [chloroplast] + 4 H+, proton [chloroplast] + 4 Photon [chloroplast] + 2 Plastoquinone-9 [chloroplast] + 0.00851752 prot_G00277 [chloroplast] + 0.00847227 prot_G00279 [chloroplast] + 0.0043989 prot_G00287 [chloroplast] + 0.00585607 prot_G00307 [chloroplast] + 0.00411388 prot_G00566 [chloroplast] + 0.00354605 prot_G00567 [chloroplast] + 0.00334461 prot_G00915 [chloroplast] + 0.00721216 prot_G01119 [chloroplast] + 0.0106272 prot_G01304 [chloroplast] + 0.00340117 prot_G01624 [chloroplast] + 0.0118793 prot_G01641 [chloroplast] + 0.0266649 prot_G01705 [chloroplast] + 0.0170967 prot_G01706 [chloroplast] + 0.0114665 prot_G01724 [chloroplast] + 0.00342562 prot_P56779 [chloroplast] + 0.00150243 prot_P56781 [chloroplast] + 0.0025454 prot_P56782 [chloroplast] + 0.00239724 prot_P56790 [chloroplast] + 0.00163125 prot_P60129 [chloroplast] + 0.00139477 prot_P61839 [chloroplast] + 0.00161446 prot_P62095 [chloroplast] + 0.00152104 prot_P62100 [chloroplast] + 0.00138054 prot_P62109 [chloroplast] + 0.00172321 prot_P62113 [chloroplast] -> O2, oxygen [chloroplast] + 4 H+, proton [thylakoidLumen] + 2 Plastoquinol-9 [chloroplast]
   Genes: ATTaz_0_CG10050 and ATTaz_0_CG10310 and ATTaz_0_CG10360 and ATTaz_0_CG10570 and ATTaz_0_CG10990 and ATTaz_0_1G15460 and ATTaz_0_1G42060 and ATTaz_0_1G59500 and ATTaz_0_1G70150 and ATTaz_0_2G13910 and ATTaz_0_2G29660 and ATTaz_0_3G30370 and ATTaz_0_4G28460 and ATTaz_0_5G64940 and AtCg00070 and AtCg00080 and AtCg00220 and AtCg00300 and AtCg00550 and AtCg00560 and AtCg00570 and AtCg00580 and AtCg00690 and AtCg00700

912. photosystem II, EC 1.10.3.9
   2 H2O, water [chloroplast] + 4 H+, proton [chloroplast] + 4 Photon [chloroplast] + 2 Plastoquinone-9 [chloroplast] + 0.00851752 prot_G00277 [chloroplast] + 0.00847227 prot_G00279 [chloroplast] + 0.0043989 prot_G00287 [chloroplast] + 0.00585607 prot_G00307 [chloroplast] + 0.00411388 prot_G00566 [chloroplast] + 0.00354605 prot_G00567 [chloroplast] + 0.00334461 prot_G00915 [chloroplast] + 0.00721216 prot_G01119 [chloroplast] + 0.0106272 prot_G01304 [chloroplast] + 0.0170967 prot_G01597 [chloroplast] + 0.0118793 prot_G01641 [chloroplast] + 0.00340117 prot_G01683 [chloroplast] + 0.0266649 prot_G01705 [chloroplast] + 0.0114665 prot_G01724 [chloroplast] + 0.00342562 prot_P56779 [chloroplast] + 0.00150243 prot_P56781 [chloroplast] + 0.0025454 prot_P56782 [chloroplast] + 0.00239724 prot_P56790 [chloroplast] + 0.00163125 prot_P60129 [chloroplast] + 0.00139477 prot_P61839 [chloroplast] + 0.00161446 prot_P62095 [chloroplast] + 0.00152104 prot_P62100 [chloroplast] + 0.00138054 prot_P62109 [chloroplast] + 0.00172321 prot_P62113 [chloroplast] -> O2, oxygen [chloroplast] + 4 H+, proton [thylakoidLumen] + 2 Plastoquinol-9 [chloroplast]
   Genes: ATTaz_0_CG10050 and ATTaz_0_CG10310 and ATTaz_0_CG10360 and ATTaz_0_CG10560 and ATTaz_0_CG11000 and ATTaz_0_1G15460 and ATTaz_0_1G42060 and ATTaz_0_1G59500 and ATTaz_0_1G70150 and ATTaz_0_2G13910 and ATTaz_0_2G29660 and ATTaz_0_3G30370 and ATTaz_0_4G28460 and ATTaz_0_5G64940 and AtCg00070 and AtCg00080 and AtCg00220 and AtCg00300 and AtCg00550 and AtCg00560 and AtCg00570 and AtCg00580 and AtCg00690 and AtCg00700

913. photosystem II, EC 1.10.3.9
   2 H2O, water [chloroplast] + 4 H+, proton [chloroplast] + 4 Photon [chloroplast] + 2 Plastoquinone-9 [chloroplast] + 0.00851752 prot_G00277 [chloroplast] + 0.00847227 prot_G00279 [chloroplast] + 0.0043989 prot_G00287 [chloroplast] + 0.00585607 prot_G00307 [chloroplast] + 0.00411388 prot_G00566 [chloroplast] + 0.00354605 prot_G00567 [chloroplast] + 0.00334461 prot_G00915 [chloroplast] + 0.00721216 prot_G01119 [chloroplast] + 0.0106272 prot_G01304 [chloroplast] + 0.0170967 prot_G01589 [chloroplast] + 0.00340117 prot_G01626 [chloroplast] + 0.011025 prot_G01648 [chloroplast] + 0.0266649 prot_G01705 [chloroplast] + 0.0114665 prot_G01724 [chloroplast] + 0.00342562 prot_P56779 [chloroplast] + 0.00150243 prot_P56781 [chloroplast] + 0.0025454 prot_P56782 [chloroplast] + 0.00239724 prot_P56790 [chloroplast] + 0.00163125 prot_P60129 [chloroplast] + 0.00139477 prot_P61839 [chloroplast] + 0.00161446 prot_P62095 [chloroplast] + 0.00152104 prot_P62100 [chloroplast] + 0.00138054 prot_P62109 [chloroplast] + 0.00172321 prot_P62113 [chloroplast] -> O2, oxygen [chloroplast] + 4 H+, proton [thylakoidLumen] + 2 Plastoquinol-9 [chloroplast]
   Genes: ATTaz_0_CG10190 and ATTaz_0_CG10310 and ATTaz_0_CG10360 and ATTaz_0_CG10700 and ATTaz_0_CG10710 and ATTaz_0_1G15460 and ATTaz_0_1G42060 and ATTaz_0_1G59500 and ATTaz_0_1G70150 and ATTaz_0_2G13910 and ATTaz_0_2G29660 and ATTaz_0_3G30370 and ATTaz_0_4G28460 and ATTaz_0_5G64940 and AtCg00070 and AtCg00080 and AtCg00220 and AtCg00300 and AtCg00550 and AtCg00560 and AtCg00570 and AtCg00580 and AtCg00690 and AtCg00700

914. photosystem II, EC 1.10.3.9
   2 H2O, water [chloroplast] + 4 H+, proton [chloroplast] + 4 Photon [chloroplast] + 2 Plastoquinone-9 [chloroplast] + 0.00851752 prot_G00277 [chloroplast] + 0.00847227 prot_G00279 [chloroplast] + 0.0043989 prot_G00287 [chloroplast] + 0.00585607 prot_G00307 [chloroplast] + 0.00411388 prot_G00566 [chloroplast] + 0.00354605 prot_G00567 [chloroplast] + 0.00334461 prot_G00915 [chloroplast] + 0.00721216 prot_G01119 [chloroplast] + 0.0106272 prot_G01304 [chloroplast] + 0.0170967 prot_G01604 [chloroplast] + 0.00340117 prot_G01624 [chloroplast] + 0.011025 prot_G01648 [chloroplast] + 0.00884852 prot_G01678 [chloroplast] + 0.0266649 prot_G01705 [chloroplast] + 0.00342562 prot_P56779 [chloroplast] + 0.00150243 prot_P56781 [chloroplast] + 0.0025454 prot_P56782 [chloroplast] + 0.00239724 prot_P56790 [chloroplast] + 0.00163125 prot_P60129 [chloroplast] + 0.00139477 prot_P61839 [chloroplast] + 0.00161446 prot_P62095 [chloroplast] + 0.00152104 prot_P62100 [chloroplast] + 0.00138054 prot_P62109 [chloroplast] + 0.00172321 prot_P62113 [chloroplast] -> O2, oxygen [chloroplast] + 4 H+, proton [thylakoidLumen] + 2 Plastoquinol-9 [chloroplast]
   Genes: ATTaz_0_CG10190 and ATTaz_0_CG10250 and ATTaz_0_CG10360 and ATTaz_0_CG10570 and ATTaz_0_CG10850 and ATTaz_0_1G15460 and ATTaz_0_1G42060 and ATTaz_0_1G59500 and ATTaz_0_1G70150 and ATTaz_0_2G13910 and ATTaz_0_2G29660 and ATTaz_0_3G30370 and ATTaz_0_4G28460 and ATTaz_0_5G64940 and AtCg00070 and AtCg00080 and AtCg00220 and AtCg00300 and AtCg00550 and AtCg00560 and AtCg00570 and AtCg00580 and AtCg00690 and AtCg00700

915. photosystem II, EC 1.10.3.9
   2 H2O, water [chloroplast] + 4 H+, proton [chloroplast] + 4 Photon [chloroplast] + 2 Plastoquinone-9 [chloroplast] + 0.00851752 prot_G00277 [chloroplast] + 0.00847227 prot_G00279 [chloroplast] + 0.0043989 prot_G00287 [chloroplast] + 0.00585607 prot_G00307 [chloroplast] + 0.00411388 prot_G00566 [chloroplast] + 0.00354605 prot_G00567 [chloroplast] + 0.00334461 prot_G00915 [chloroplast] + 0.00721216 prot_G01119 [chloroplast] + 0.0106272 prot_G01304 [chloroplast] + 0.0170967 prot_G01597 [chloroplast] + 0.011025 prot_G01648 [chloroplast] + 0.00340117 prot_G01676 [chloroplast] + 0.00884852 prot_G01678 [chloroplast] + 0.0266649 prot_G01705 [chloroplast] + 0.00342562 prot_P56779 [chloroplast] + 0.00150243 prot_P56781 [chloroplast] + 0.0025454 prot_P56782 [chloroplast] + 0.00239724 prot_P56790 [chloroplast] + 0.00163125 prot_P60129 [chloroplast] + 0.00139477 prot_P61839 [chloroplast] + 0.00161446 prot_P62095 [chloroplast] + 0.00152104 prot_P62100 [chloroplast] + 0.00138054 prot_P62109 [chloroplast] + 0.00172321 prot_P62113 [chloroplast] -> O2, oxygen [chloroplast] + 4 H+, proton [thylakoidLumen] + 2 Plastoquinol-9 [chloroplast]
   Genes: ATTaz_0_CG10190 and ATTaz_0_CG10250 and ATTaz_0_CG10360 and ATTaz_0_CG10560 and ATTaz_0_CG10860 and ATTaz_0_1G15460 and ATTaz_0_1G42060 and ATTaz_0_1G59500 and ATTaz_0_1G70150 and ATTaz_0_2G13910 and ATTaz_0_2G29660 and ATTaz_0_3G30370 and ATTaz_0_4G28460 and ATTaz_0_5G64940 and AtCg00070 and AtCg00080 and AtCg00220 and AtCg00300 and AtCg00550 and AtCg00560 and AtCg00570 and AtCg00580 and AtCg00690 and AtCg00700

916. photosystem II, EC 1.10.3.9
   2 H2O, water [chloroplast] + 4 H+, proton [chloroplast] + 4 Photon [chloroplast] + 2 Plastoquinone-9 [chloroplast] + 0.00851752 prot_G00277 [chloroplast] + 0.00847227 prot_G00279 [chloroplast] + 0.0043989 prot_G00287 [chloroplast] + 0.00585607 prot_G00307 [chloroplast] + 0.00411388 prot_G00566 [chloroplast] + 0.00354605 prot_G00567 [chloroplast] + 0.00334461 prot_G00915 [chloroplast] + 0.00721216 prot_G01119 [chloroplast] + 0.0106272 prot_G01304 [chloroplast] + 0.0170967 prot_G01604 [chloroplast] + 0.00340117 prot_G01626 [chloroplast] + 0.0118793 prot_G01641 [chloroplast] + 0.00884852 prot_G01678 [chloroplast] + 0.0266649 prot_G01705 [chloroplast] + 0.00342562 prot_P56779 [chloroplast] + 0.00150243 prot_P56781 [chloroplast] + 0.0025454 prot_P56782 [chloroplast] + 0.00239724 prot_P56790 [chloroplast] + 0.00163125 prot_P60129 [chloroplast] + 0.00139477 prot_P61839 [chloroplast] + 0.00161446 prot_P62095 [chloroplast] + 0.00152104 prot_P62100 [chloroplast] + 0.00138054 prot_P62109 [chloroplast] + 0.00172321 prot_P62113 [chloroplast] -> O2, oxygen [chloroplast] + 4 H+, proton [thylakoidLumen] + 2 Plastoquinol-9 [chloroplast]
   Genes: ATTaz_0_CG10050 and ATTaz_0_CG10250 and ATTaz_0_CG10360 and ATTaz_0_CG10710 and ATTaz_0_CG10850 and ATTaz_0_1G15460 and ATTaz_0_1G42060 and ATTaz_0_1G59500 and ATTaz_0_1G70150 and ATTaz_0_2G13910 and ATTaz_0_2G29660 and ATTaz_0_3G30370 and ATTaz_0_4G28460 and ATTaz_0_5G64940 and AtCg00070 and AtCg00080 and AtCg00220 and AtCg00300 and AtCg00550 and AtCg00560 and AtCg00570 and AtCg00580 and AtCg00690 and AtCg00700

917. photosystem II, EC 1.10.3.9
   2 H2O, water [chloroplast] + 4 H+, proton [chloroplast] + 4 Photon [chloroplast] + 2 Plastoquinone-9 [chloroplast] + 0.00851752 prot_G00277 [chloroplast] + 0.00847227 prot_G00279 [chloroplast] + 0.0043989 prot_G00287 [chloroplast] + 0.00585607 prot_G00307 [chloroplast] + 0.00411388 prot_G00566 [chloroplast] + 0.00354605 prot_G00567 [chloroplast] + 0.00334461 prot_G00915 [chloroplast] + 0.00721216 prot_G01119 [chloroplast] + 0.0106272 prot_G01304 [chloroplast] + 0.0170967 prot_G01589 [chloroplast] + 0.0118793 prot_G01641 [chloroplast] + 0.00340117 prot_G01676 [chloroplast] + 0.00884852 prot_G01678 [chloroplast] + 0.0266649 prot_G01705 [chloroplast] + 0.00342562 prot_P56779 [chloroplast] + 0.00150243 prot_P56781 [chloroplast] + 0.0025454 prot_P56782 [chloroplast] + 0.00239724 prot_P56790 [chloroplast] + 0.00163125 prot_P60129 [chloroplast] + 0.00139477 prot_P61839 [chloroplast] + 0.00161446 prot_P62095 [chloroplast] + 0.00152104 prot_P62100 [chloroplast] + 0.00138054 prot_P62109 [chloroplast] + 0.00172321 prot_P62113 [chloroplast] -> O2, oxygen [chloroplast] + 4 H+, proton [thylakoidLumen] + 2 Plastoquinol-9 [chloroplast]
   Genes: ATTaz_0_CG10050 and ATTaz_0_CG10250 and ATTaz_0_CG10360 and ATTaz_0_CG10700 and ATTaz_0_CG10860 and ATTaz_0_1G15460 and ATTaz_0_1G42060 and ATTaz_0_1G59500 and ATTaz_0_1G70150 and ATTaz_0_2G13910 and ATTaz_0_2G29660 and ATTaz_0_3G30370 and ATTaz_0_4G28460 and ATTaz_0_5G64940 and AtCg00070 and AtCg00080 and AtCg00220 and AtCg00300 and AtCg00550 and AtCg00560 and AtCg00570 and AtCg00580 and AtCg00690 and AtCg00700

918. photosystem II, EC 1.10.3.9
   2 H2O, water [chloroplast] + 4 H+, proton [chloroplast] + 4 Photon [chloroplast] + 2 Plastoquinone-9 [chloroplast] + 0.00851752 prot_G00277 [chloroplast] + 0.00847227 prot_G00279 [chloroplast] + 0.0043989 prot_G00287 [chloroplast] + 0.00585607 prot_G00307 [chloroplast] + 0.00411388 prot_G00566 [chloroplast] + 0.00354605 prot_G00567 [chloroplast] + 0.00334461 prot_G00915 [chloroplast] + 0.00721216 prot_G01119 [chloroplast] + 0.0106272 prot_G01304 [chloroplast] + 0.00340117 prot_G01624 [chloroplast] + 0.0118793 prot_G01641 [chloroplast] + 0.00884852 prot_G01678 [chloroplast] + 0.0266649 prot_G01705 [chloroplast] + 0.0170967 prot_G01706 [chloroplast] + 0.00342562 prot_P56779 [chloroplast] + 0.00150243 prot_P56781 [chloroplast] + 0.0025454 prot_P56782 [chloroplast] + 0.00239724 prot_P56790 [chloroplast] + 0.00163125 prot_P60129 [chloroplast] + 0.00139477 prot_P61839 [chloroplast] + 0.00161446 prot_P62095 [chloroplast] + 0.00152104 prot_P62100 [chloroplast] + 0.00138054 prot_P62109 [chloroplast] + 0.00172321 prot_P62113 [chloroplast] -> O2, oxygen [chloroplast] + 4 H+, proton [thylakoidLumen] + 2 Plastoquinol-9 [chloroplast]
   Genes: ATTaz_0_CG10050 and ATTaz_0_CG10250 and ATTaz_0_CG10360 and ATTaz_0_CG10570 and ATTaz_0_CG10990 and ATTaz_0_1G15460 and ATTaz_0_1G42060 and ATTaz_0_1G59500 and ATTaz_0_1G70150 and ATTaz_0_2G13910 and ATTaz_0_2G29660 and ATTaz_0_3G30370 and ATTaz_0_4G28460 and ATTaz_0_5G64940 and AtCg00070 and AtCg00080 and AtCg00220 and AtCg00300 and AtCg00550 and AtCg00560 and AtCg00570 and AtCg00580 and AtCg00690 and AtCg00700

919. photosystem II, EC 1.10.3.9
   2 H2O, water [chloroplast] + 4 H+, proton [chloroplast] + 4 Photon [chloroplast] + 2 Plastoquinone-9 [chloroplast] + 0.00851752 prot_G00277 [chloroplast] + 0.00847227 prot_G00279 [chloroplast] + 0.0043989 prot_G00287 [chloroplast] + 0.00585607 prot_G00307 [chloroplast] + 0.00411388 prot_G00566 [chloroplast] + 0.00354605 prot_G00567 [chloroplast] + 0.00334461 prot_G00915 [chloroplast] + 0.00721216 prot_G01119 [chloroplast] + 0.0106272 prot_G01304 [chloroplast] + 0.0170967 prot_G01597 [chloroplast] + 0.0118793 prot_G01641 [chloroplast] + 0.00884852 prot_G01678 [chloroplast] + 0.00340117 prot_G01683 [chloroplast] + 0.0266649 prot_G01705 [chloroplast] + 0.00342562 prot_P56779 [chloroplast] + 0.00150243 prot_P56781 [chloroplast] + 0.0025454 prot_P56782 [chloroplast] + 0.00239724 prot_P56790 [chloroplast] + 0.00163125 prot_P60129 [chloroplast] + 0.00139477 prot_P61839 [chloroplast] + 0.00161446 prot_P62095 [chloroplast] + 0.00152104 prot_P62100 [chloroplast] + 0.00138054 prot_P62109 [chloroplast] + 0.00172321 prot_P62113 [chloroplast] -> O2, oxygen [chloroplast] + 4 H+, proton [thylakoidLumen] + 2 Plastoquinol-9 [chloroplast]
   Genes: ATTaz_0_CG10050 and ATTaz_0_CG10250 and ATTaz_0_CG10360 and ATTaz_0_CG10560 and ATTaz_0_CG11000 and ATTaz_0_1G15460 and ATTaz_0_1G42060 and ATTaz_0_1G59500 and ATTaz_0_1G70150 and ATTaz_0_2G13910 and ATTaz_0_2G29660 and ATTaz_0_3G30370 and ATTaz_0_4G28460 and ATTaz_0_5G64940 and AtCg00070 and AtCg00080 and AtCg00220 and AtCg00300 and AtCg00550 and AtCg00560 and AtCg00570 and AtCg00580 and AtCg00690 and AtCg00700

920. photosystem II, EC 1.10.3.9
   2 H2O, water [chloroplast] + 4 H+, proton [chloroplast] + 4 Photon [chloroplast] + 2 Plastoquinone-9 [chloroplast] + 0.00851752 prot_G00277 [chloroplast] + 0.00847227 prot_G00279 [chloroplast] + 0.0043989 prot_G00287 [chloroplast] + 0.00585607 prot_G00307 [chloroplast] + 0.00411388 prot_G00566 [chloroplast] + 0.00354605 prot_G00567 [chloroplast] + 0.00334461 prot_G00915 [chloroplast] + 0.00721216 prot_G01119 [chloroplast] + 0.0106272 prot_G01304 [chloroplast] + 0.0170967 prot_G01589 [chloroplast] + 0.00340117 prot_G01626 [chloroplast] + 0.011025 prot_G01648 [chloroplast] + 0.00884852 prot_G01678 [chloroplast] + 0.0266649 prot_G01705 [chloroplast] + 0.00342562 prot_P56779 [chloroplast] + 0.00150243 prot_P56781 [chloroplast] + 0.0025454 prot_P56782 [chloroplast] + 0.00239724 prot_P56790 [chloroplast] + 0.00163125 prot_P60129 [chloroplast] + 0.00139477 prot_P61839 [chloroplast] + 0.00161446 prot_P62095 [chloroplast] + 0.00152104 prot_P62100 [chloroplast] + 0.00138054 prot_P62109 [chloroplast] + 0.00172321 prot_P62113 [chloroplast] -> O2, oxygen [chloroplast] + 4 H+, proton [thylakoidLumen] + 2 Plastoquinol-9 [chloroplast]
   Genes: ATTaz_0_CG10190 and ATTaz_0_CG10250 and ATTaz_0_CG10360 and ATTaz_0_CG10700 and ATTaz_0_CG10710 and ATTaz_0_1G15460 and ATTaz_0_1G42060 and ATTaz_0_1G59500 and ATTaz_0_1G70150 and ATTaz_0_2G13910 and ATTaz_0_2G29660 and ATTaz_0_3G30370 and ATTaz_0_4G28460 and ATTaz_0_5G64940 and AtCg00070 and AtCg00080 and AtCg00220 and AtCg00300 and AtCg00550 and AtCg00560 and AtCg00570 and AtCg00580 and AtCg00690 and AtCg00700

921. photosystem II, EC 1.10.3.9
   2 H2O, water [chloroplast] + 4 H+, proton [chloroplast] + 4 Photon [chloroplast] + 2 Plastoquinone-9 [chloroplast] + 0.00847227 prot_G00279 [chloroplast] + 0.0043989 prot_G00287 [chloroplast] + 0.00585607 prot_G00307 [chloroplast] + 0.00411388 prot_G00566 [chloroplast] + 0.00354605 prot_G00567 [chloroplast] + 0.00863284 prot_G00585 [chloroplast] + 0.00334461 prot_G00915 [chloroplast] + 0.00721216 prot_G01119 [chloroplast] + 0.0106272 prot_G01304 [chloroplast] + 0.011025 prot_G01648 [chloroplast] + 0.00884852 prot_G01678 [chloroplast] + 0.00340117 prot_G01683 [chloroplast] + 0.0266649 prot_G01705 [chloroplast] + 0.0170967 prot_G01706 [chloroplast] + 0.00342562 prot_P56779 [chloroplast] + 0.00150243 prot_P56781 [chloroplast] + 0.0025454 prot_P56782 [chloroplast] + 0.00239724 prot_P56790 [chloroplast] + 0.00163125 prot_P60129 [chloroplast] + 0.00139477 prot_P61839 [chloroplast] + 0.00161446 prot_P62095 [chloroplast] + 0.00152104 prot_P62100 [chloroplast] + 0.00138054 prot_P62109 [chloroplast] + 0.00172321 prot_P62113 [chloroplast] -> O2, oxygen [chloroplast] + 4 H+, proton [thylakoidLumen] + 2 Plastoquinol-9 [chloroplast]
   Genes: ATTaz_0_CG10190 and ATTaz_0_CG10250 and ATTaz_0_CG10360 and ATTaz_0_CG10990 and ATTaz_0_CG11000 and ATTaz_0_1G42060 and ATTaz_0_1G59500 and ATTaz_0_1G70150 and ATTaz_0_2G13910 and ATTaz_0_2G29660 and ATTaz_0_2G29860 and ATTaz_0_3G30370 and ATTaz_0_4G28460 and ATTaz_0_5G64940 and AtCg00070 and AtCg00080 and AtCg00220 and AtCg00300 and AtCg00550 and AtCg00560 and AtCg00570 and AtCg00580 and AtCg00690 and AtCg00700

922. photosystem II, EC 1.10.3.9
   2 H2O, water [chloroplast] + 4 H+, proton [chloroplast] + 4 Photon [chloroplast] + 2 Plastoquinone-9 [chloroplast] + 0.00851752 prot_G00277 [chloroplast] + 0.00847227 prot_G00279 [chloroplast] + 0.0043989 prot_G00287 [chloroplast] + 0.00585607 prot_G00307 [chloroplast] + 0.00411388 prot_G00566 [chloroplast] + 0.00354605 prot_G00567 [chloroplast] + 0.00334461 prot_G00915 [chloroplast] + 0.00721216 prot_G01119 [chloroplast] + 0.0106272 prot_G01304 [chloroplast] + 0.0170967 prot_G01604 [chloroplast] + 0.00340117 prot_G01624 [chloroplast] + 0.0118793 prot_G01703 [chloroplast] + 0.0266649 prot_G01705 [chloroplast] + 0.0114665 prot_G01724 [chloroplast] + 0.00342562 prot_P56779 [chloroplast] + 0.00150243 prot_P56781 [chloroplast] + 0.0025454 prot_P56782 [chloroplast] + 0.00239724 prot_P56790 [chloroplast] + 0.00163125 prot_P60129 [chloroplast] + 0.00139477 prot_P61839 [chloroplast] + 0.00161446 prot_P62095 [chloroplast] + 0.00152104 prot_P62100 [chloroplast] + 0.00138054 prot_P62109 [chloroplast] + 0.00172321 prot_P62113 [chloroplast] -> O2, oxygen [chloroplast] + 4 H+, proton [thylakoidLumen] + 2 Plastoquinol-9 [chloroplast]
   Genes: ATTaz_0_CG10110 and ATTaz_0_CG10310 and ATTaz_0_CG10360 and ATTaz_0_CG10570 and ATTaz_0_CG10850 and ATTaz_0_1G15460 and ATTaz_0_1G42060 and ATTaz_0_1G59500 and ATTaz_0_1G70150 and ATTaz_0_2G13910 and ATTaz_0_2G29660 and ATTaz_0_3G30370 and ATTaz_0_4G28460 and ATTaz_0_5G64940 and AtCg00070 and AtCg00080 and AtCg00220 and AtCg00300 and AtCg00550 and AtCg00560 and AtCg00570 and AtCg00580 and AtCg00690 and AtCg00700

923. photosystem II, EC 1.10.3.9
   2 H2O, water [chloroplast] + 4 H+, proton [chloroplast] + 4 Photon [chloroplast] + 2 Plastoquinone-9 [chloroplast] + 0.00851752 prot_G00277 [chloroplast] + 0.00847227 prot_G00279 [chloroplast] + 0.0043989 prot_G00287 [chloroplast] + 0.00585607 prot_G00307 [chloroplast] + 0.00411388 prot_G00566 [chloroplast] + 0.00354605 prot_G00567 [chloroplast] + 0.00334461 prot_G00915 [chloroplast] + 0.00721216 prot_G01119 [chloroplast] + 0.0106272 prot_G01304 [chloroplast] + 0.0170967 prot_G01597 [chloroplast] + 0.00340117 prot_G01676 [chloroplast] + 0.0118793 prot_G01703 [chloroplast] + 0.0266649 prot_G01705 [chloroplast] + 0.0114665 prot_G01724 [chloroplast] + 0.00342562 prot_P56779 [chloroplast] + 0.00150243 prot_P56781 [chloroplast] + 0.0025454 prot_P56782 [chloroplast] + 0.00239724 prot_P56790 [chloroplast] + 0.00163125 prot_P60129 [chloroplast] + 0.00139477 prot_P61839 [chloroplast] + 0.00161446 prot_P62095 [chloroplast] + 0.00152104 prot_P62100 [chloroplast] + 0.00138054 prot_P62109 [chloroplast] + 0.00172321 prot_P62113 [chloroplast] -> O2, oxygen [chloroplast] + 4 H+, proton [thylakoidLumen] + 2 Plastoquinol-9 [chloroplast]
   Genes: ATTaz_0_CG10110 and ATTaz_0_CG10310 and ATTaz_0_CG10360 and ATTaz_0_CG10560 and ATTaz_0_CG10860 and ATTaz_0_1G15460 and ATTaz_0_1G42060 and ATTaz_0_1G59500 and ATTaz_0_1G70150 and ATTaz_0_2G13910 and ATTaz_0_2G29660 and ATTaz_0_3G30370 and ATTaz_0_4G28460 and ATTaz_0_5G64940 and AtCg00070 and AtCg00080 and AtCg00220 and AtCg00300 and AtCg00550 and AtCg00560 and AtCg00570 and AtCg00580 and AtCg00690 and AtCg00700

924. photosystem II, EC 1.10.3.9
   2 H2O, water [chloroplast] + 4 H+, proton [chloroplast] + 4 Photon [chloroplast] + 2 Plastoquinone-9 [chloroplast] + 0.00851752 prot_G00277 [chloroplast] + 0.00847227 prot_G00279 [chloroplast] + 0.0043989 prot_G00287 [chloroplast] + 0.00585607 prot_G00307 [chloroplast] + 0.00411388 prot_G00566 [chloroplast] + 0.00354605 prot_G00567 [chloroplast] + 0.00334461 prot_G00915 [chloroplast] + 0.00721216 prot_G01119 [chloroplast] + 0.0106272 prot_G01304 [chloroplast] + 0.0170967 prot_G01589 [chloroplast] + 0.00340117 prot_G01626 [chloroplast] + 0.0118793 prot_G01703 [chloroplast] + 0.0266649 prot_G01705 [chloroplast] + 0.0114665 prot_G01724 [chloroplast] + 0.00342562 prot_P56779 [chloroplast] + 0.00150243 prot_P56781 [chloroplast] + 0.0025454 prot_P56782 [chloroplast] + 0.00239724 prot_P56790 [chloroplast] + 0.00163125 prot_P60129 [chloroplast] + 0.00139477 prot_P61839 [chloroplast] + 0.00161446 prot_P62095 [chloroplast] + 0.00152104 prot_P62100 [chloroplast] + 0.00138054 prot_P62109 [chloroplast] + 0.00172321 prot_P62113 [chloroplast] -> O2, oxygen [chloroplast] + 4 H+, proton [thylakoidLumen] + 2 Plastoquinol-9 [chloroplast]
   Genes: ATTaz_0_CG10110 and ATTaz_0_CG10310 and ATTaz_0_CG10360 and ATTaz_0_CG10700 and ATTaz_0_CG10710 and ATTaz_0_1G15460 and ATTaz_0_1G42060 and ATTaz_0_1G59500 and ATTaz_0_1G70150 and ATTaz_0_2G13910 and ATTaz_0_2G29660 and ATTaz_0_3G30370 and ATTaz_0_4G28460 and ATTaz_0_5G64940 and AtCg00070 and AtCg00080 and AtCg00220 and AtCg00300 and AtCg00550 and AtCg00560 and AtCg00570 and AtCg00580 and AtCg00690 and AtCg00700

925. photosystem II, EC 1.10.3.9
   2 H2O, water [chloroplast] + 4 H+, proton [chloroplast] + 4 Photon [chloroplast] + 2 Plastoquinone-9 [chloroplast] + 0.00851752 prot_G00277 [chloroplast] + 0.00847227 prot_G00279 [chloroplast] + 0.0043989 prot_G00287 [chloroplast] + 0.00585607 prot_G00307 [chloroplast] + 0.00411388 prot_G00566 [chloroplast] + 0.00354605 prot_G00567 [chloroplast] + 0.00334461 prot_G00915 [chloroplast] + 0.00721216 prot_G01119 [chloroplast] + 0.0106272 prot_G01304 [chloroplast] + 0.0170967 prot_G01604 [chloroplast] + 0.00340117 prot_G01624 [chloroplast] + 0.00884852 prot_G01678 [chloroplast] + 0.0118793 prot_G01703 [chloroplast] + 0.0266649 prot_G01705 [chloroplast] + 0.00342562 prot_P56779 [chloroplast] + 0.00150243 prot_P56781 [chloroplast] + 0.0025454 prot_P56782 [chloroplast] + 0.00239724 prot_P56790 [chloroplast] + 0.00163125 prot_P60129 [chloroplast] + 0.00139477 prot_P61839 [chloroplast] + 0.00161446 prot_P62095 [chloroplast] + 0.00152104 prot_P62100 [chloroplast] + 0.00138054 prot_P62109 [chloroplast] + 0.00172321 prot_P62113 [chloroplast] -> O2, oxygen [chloroplast] + 4 H+, proton [thylakoidLumen] + 2 Plastoquinol-9 [chloroplast]
   Genes: ATTaz_0_CG10110 and ATTaz_0_CG10250 and ATTaz_0_CG10360 and ATTaz_0_CG10570 and ATTaz_0_CG10850 and ATTaz_0_1G15460 and ATTaz_0_1G42060 and ATTaz_0_1G59500 and ATTaz_0_1G70150 and ATTaz_0_2G13910 and ATTaz_0_2G29660 and ATTaz_0_3G30370 and ATTaz_0_4G28460 and ATTaz_0_5G64940 and AtCg00070 and AtCg00080 and AtCg00220 and AtCg00300 and AtCg00550 and AtCg00560 and AtCg00570 and AtCg00580 and AtCg00690 and AtCg00700